One subsystem of output_orthofinder_from_UTI89 (PaulineGHG/aucomana), a genome-scale metabolic model of an organism or community that the file does not name: 3 reactions and 5 genes.

- β-nicotinate D-ribonucleotide + benzimidazole → benzimidazole ribotide phosphate + nicotinate + H+ in the cytosol. CobT, subunit of dimethylbenzimidazole phosphoribosyltransferase, encoded by (ECIAI1_2072) or (ECIAI1_1158) or (ECIAI1_1157).
- adenosylcobinamide-GDP + benzimidazole ribotide phosphate → Coα-[α-(benzimidazolyl)]-Coβ-adenosylcobamide 5'-phosphate + GMP + H+ in the cytosol. cobalamin 5'-phosphate synthase / cobalamin synthase, encoded by ECIAI1_2073.
- Coα-[α-(benzimidazolyl)]-Coβ-adenosylcobamide 5'-phosphate + H2O → Coα-[α-(benzimidazolyl)]-Coβ-adenosylcobamide + phosphate in the cytosol. alpha-ribazole-5'-phosphate phosphatase, encoded by ECIAI1_0622.

Genes: ECIAI1_2072, ECIAI1_1158, ECIAI1_1157, ECIAI1_2073, ECIAI1_0622

Subsystem: benzimidazolyl adenosylcobamide biosynthesis from adenosylcobinamide-GDP